# Pyruvate to Cytochrome bd Terminal Oxidase Electron Transfer (SMP0511052)

Organism: Xanthomonas campestris
Category: Metabolite Pathway / Metabolic
Propagated by homology from SMP0122251

## Description
The reaction of pyruvate to cytochrome bd terminal oxidase electron transfer starts with 2 pyruvate and 2 water molecules reacting in a pyruvate oxidase resulting in the release of 4 electrons into the inner membrane, and releasing 2 carbon dioxide molecules , 2 acetate and 4 hydrogen ion into the cytosol. 2 ubiquinone,4 hydrogen ion and 4 electron ion react resulting in the release of 2 ubiquinol . The 2 ubiquinol in turn release 4 hydrogen ions into the periplasmic space through a cytochrome bd-I terminal oxidase and releasing 4 electrons through the enzyme. Oxygen and 4 hydrogen ion reacts with the 4 electrons resulting in 2 water molecules.